115711.10 (emmamglass/Bacterial_Pathogens_GENRE_Database): Purine metabolism
Organism: Chlamydia pneumoniae AR39
53 reactions and 47 genes.
The model file names no subsystems; reactions are grouped by the subsystem or pathway that their identifiers have in BiGG, VMH, KEGG or MetaCyc, so a group may be only a fragment of its pathway.
The model names genes by KEGG entries, such as ter:Tery_3412. These are probably homologs, not this organism's own genes.

- ATP → PPi + H+ + cAMP in the cytosol. Adenylate Cyclase, Nucleus (EC 4.6.1.1), encoded by ter:Tery_3412 or beba:BWI17_07395 or aba:Acid345_2395 or noh:G5V57_02960.
- cAMP + H2O → AMP + H+ in the cytosol. Adenosine 3',5'-Phosphate 5'-Nucleotidohydrolase, Nucleus (EC 3.1.4.17, 3.1.4.53), encoded by krd:A3780_21260 or lpg:BB562_14870.
- GTP → cGMP + PPi + H+ in the cytosol. Guanylate Cyclase, Nucleus (EC 4.6.1.1, 4.6.1.2), encoded by ter:Tery_3412 or beba:BWI17_07395 or aba:Acid345_2395 or noh:G5V57_02960.
- XppppX + H2O → XMP + XTP + H+ in the cytosol. P1,P4-Bis(5'-nucleosyl)-tetraphosphate nucleotidohydrolase (EC 3.6.1.17), encoded by puv:PUV_13500.
- IMP + H2O + NAD ⇌ NADH + H+ + XMP in the cytosol. IMP dehydrogenase (EC 1.1.1.205), encoded by bbd:Belba_1216 or cpj:guaB or haxi:HAALTHF_52190n.
- ATP + NH3 + XMP → PPi + AMP + 3 H+ + GMP in the cytosol. Gmp Synthetase (EC 6.3.4.1, 6.3.5.2), encoded by cpn:CPn0171.
- H2O + GMP ⇌ Guanosine + Phosphate in the cytosol. 5'-AMP nucleotidase (EC 3.1.3.5), encoded by ibu:IB211_02953c or cpn:CPn0262.
- ATP + H+ + GMP ⇌ ADP + GDP in the cytosol. Guanylate Kinase (EC 2.7.4.8), encoded by cpn:CPn0120.
- H2O + ATP + L-Glutamine + XMP → PPi + AMP + L-Glutamate + 3 H+ + GMP in the cytosol. GMP synthase (EC 6.3.5.2), encoded by cpn:CPn0171.
- H2O + XMP → Xanthosine + Phosphate in the cytosol. Xanthosine 5'-Phosphate Phosphohydrolase (EC 3.1.3.5), encoded by ibu:IB211_02953c or cpn:CPn0262.
- XTP + H2O → PPi + 2 H+ + XMP in the cytosol. XTP pyrophosphohydrolase (EC 3.6.1.-, 3.6.1.19, 3.6.1.66), encoded by cstr:CBE89_09050 or cpa:CP_1097.
- GppppG + H2O → GMP + GTP + H+ in the cytosol. Bis(5'-Nucleosyl)-Tetraphosphatase (Asymmetrical) (EC 3.6.1.17), encoded by puv:PUV_13500.
- IDP + ATP ⇌ ITP + ADP in the cytosol. ATP:IDP phosphotransferase (EC 2.7.4.6), encoded by cpn:CPn0619.
- H2O + ITP → PPi + 2 H+ + IMP in the cytosol. Inosine 5'-triphosphate pyrophosphohydrolase (EC 3.6.1.-, 3.6.1.19, 3.6.1.8), encoded by cstr:CBE89_09050 or cpa:CP_1097.
- H2O + IMP ⇌ Inosine + Phosphate in the cytosol. 5'-AMP nucleotidase (EC 3.1.3.5, 3.1.3.99), encoded by ibu:IB211_02953c or cpn:CPn0262.
- →. ATP:ADP phosphatransferase, encoded by cpn:CPn0619. Closed in the default model.
- GDP + ATP ⇌ ADP + GTP in the cytosol. Gdp Phosphotransferase (EC 2.7.4.6), encoded by cpn:CPn0619.
- dIDP + ATP ⇌ dITP + ADP in the cytosol. Atp:Didp Phosphotransferase (EC 2.7.4.6), encoded by cpn:CPn0619.
- H2O + dITP → dIMP + PPi + 2 H+ in the cytosol. 2'-Deoxyinosine-5'-triphosphate pyrophosphohydrolase (EC 3.6.1.-, 3.6.1.19), encoded by cstr:CBE89_09050 or cpa:CP_1097.
- Guanosine 5'-triphosphate,3'-diphosphate + H2O → Guanosine 3',5'-bis(diphosphate) + Phosphate + H+ in the cytosol. Guanosine-5'-Triphosphate,3'-Diphosphate Pyrophosphatase (EC 3.6.1.11, 3.6.1.40), encoded by tcm:HL41_06670.
- PPi → dATP in the cytosol. Deoxyadenosine 5'-Triphosphate:Dna Deoxynucleotidyltransferase (Dna-Directed) (EC 2.7.7.7), encoded by cpn:CPn0612 or rgn:RGna_12450 or cpn:CPn0040 or cpn:CPn0383 or cpa:CP_0419 or cpn:CPn0410 or dao:Desac_2446 or cpn:CPn0272 or tro:trd_0207 or cpn:CPn0666 or mesp:C1M53_11155 or cpn:CPn0655.
- dADP + ATP ⇌ dATP + ADP in the cytosol. Dadp Phosphotransferase (EC 2.7.4.6), encoded by cpn:CPn0619.
- Phosphoenolpyruvate + H+ + dADP ⇌ Pyruvate + dATP in the cytosol. dATP:pyruvate 2-O-phosphotransferase (EC 2.7.1.40), encoded by cpn:CPn0097.
- GDP + Phosphoenolpyruvate + H+ ⇌ Pyruvate + GTP in the cytosol. GTP:pyruvate 2-O-phosphotransferase (EC 2.7.1.40), encoded by cpn:CPn0097.
- Phosphoenolpyruvate + H+ + dGDP ⇌ Pyruvate + dGTP in the cytosol. dATP:pyruvate O2-phosphotransferase (EC 2.7.1.40), encoded by cpn:CPn0097.
- dGDP + ATP ⇌ dGTP + ADP in the cytosol. Dgdp Phosphotransferase (EC 2.7.4.6), encoded by cpn:CPn0619.
- H2O + dGTP → dGMP + PPi + 2 H+ in the cytosol. 2'-Deoxyguanosine 5'-triphosphate diphosphohydrolase (EC 3.6.1.-, 3.6.1.19), encoded by cstr:CBE89_09050 or cpa:CP_1097.
- H2O + dGMP → Deoxyguanosine + Phosphate in the cytosol. 2'-Deoxyguanosine 5'-monophosphate phosphohydrolase (EC 3.1.3.5), encoded by ibu:IB211_02953c or cpn:CPn0262.
- ATP + H+ + dGMP ⇌ ADP + dGDP in the cytosol. Dgmp Phosphotransferase (EC 2.7.4.12, 2.7.4.8), encoded by cpn:CPn0120.
- GDP + trdrd ⇌ H2O + dGDP + trdox in the cytosol. 2'-Deoxyguanosine 5'-diphosphate:oxidized-thioredoxin (EC 1.17.4.1), encoded by cpn:CPn0984 or cpn:CPn0985.
- ADP + trdrd ⇌ H2O + dADP + trdox in the cytosol. 2'-Deoxyadenosine 5'-diphosphate:oxidized-thioredoxin (EC 1.17.4.1), encoded by cpn:CPn0984 or cpn:CPn0985.
- dAMP + ATP + H+ ⇌ ADP + dADP in the cytosol. Atp:Damp Phosphotransferase (EC 2.7.4.11, 2.7.4.3), encoded by cpn:CPn0244.
- PPi → dGTP in the cytosol. Deoxyguanosine 5'-Triphosphate:Dna Deoxynucleotidyltransferase (Dna-Directed) (EC 2.7.7.7), encoded by cpn:CPn0612 or rgn:RGna_12450 or cpn:CPn0040 or cpn:CPn0383 or cpa:CP_0419 or cpn:CPn0410 or dao:Desac_2446 or cpn:CPn0272 or tro:trd_0207 or cpn:CPn0666 or mesp:C1M53_11155 or cpn:CPn0655.
- H2O + AMP ⇌ Adenine + alpha-D-Ribose 5-phosphate in the cytosol. Amp Phosphoribohydrolase (EC 3.2.2.4), encoded by cpn:CPn0894.
- H2O + H+ + Adenine ⇌ HYXN + NH3 in the cytosol. Adenine aminohydrolase (EC 3.5.4.2), encoded by cpeo:CPE1_0548.
- PRPP + Adenine → PPi + AMP + H+ in the cytosol. ADENPRIBOSYLTRAN-RXN (EC 2.4.2.7, 2.4.2.8), encoded by syf:Synpcc7942_2454.
- ATP + APS → Sulfate + H+ + AppppA in the cytosol. APS:ATP adenylyltransferase (EC 2.7.7.53), encoded by suli:C1J05_04215.
- AppppA + H2O ⇌ ATP + AMP + H+ in the cytosol. P1,P4-Bis(5'-Adenosyl)-Tetraphosphate Adenylohydrolase (EC 3.6.1.17, 3.6.1.61), encoded by puv:PUV_13500.
- ATP + ADP → Phosphate + H+ + AppppA in the cytosol. ADP:ATP adenylyltransferase (EC 2.7.7.53), encoded by suli:C1J05_04215.
- ATP + AMP + H+ ⇌ 2 ADP in the cytosol. Adenylokinase (EC 2.7.4.3), encoded by cpn:CPn0244.
- H2O + GTP → PPi + 2 H+ + GMP in the cytosol. GTP diphosphohydrolase (diphosphate-forming) (EC 3.6.1.19, 3.6.1.8), encoded by cstr:CBE89_09050 or cpa:CP_1097.
- H2O + AMP → Adenosine + Phosphate in the cytosol. 5'-Nucleotidase (EC 3.1.3.5), encoded by ibu:IB211_02953c or cpn:CPn0262.
- PPi → ATP in the cytosol. AMP polynucleotidylexotransferase (EC 2.7.7.19, 2.7.7.48, 2.7.7.6), encoded by cpn:CPn0081 or cpa:CP_0693 or cpj:rpoA.
- PPi → GTP in the cytosol. Gtp:Rna Guanylyltransferase (Dna-Directed) (EC 2.7.7.48, 2.7.7.6), encoded by cpn:CPn0081 or cpa:CP_0693 or cpj:rpoA.
- Phosphate → GDP in the cytosol. Polyribonucleotide:Phosphate Guanylyltransferase (EC 2.7.7.8), encoded by cpn:CPn0999.
- Phosphate → ADP in the cytosol. Polyribonucleotide:Phosphate Adenylyltransferase (EC 2.7.7.8), encoded by cpn:CPn0999.
- PPi + APS → ATP + Sulfate in the cytosol. Sulfate Adenylyltransferase (EC 2.7.7.4), encoded by gox:GOX0926 or fer:FNB15_04195 or gao:A2G06_08380 or nio:NITINOP_1277.
- ATP + APS ⇌ ADP + 3-phosphoadenylylsulfate + H+ in the cytosol. Adenylylsulfate Kinase (EC 2.7.1.25), encoded by gox:GOX0926 or fer:FNB15_04195 or nio:NITINOP_1277.
- PRPP + Guanine → PPi + H+ + GMP in the cytosol. Diphosphate 5-Phospho-Alpha-D-Ribosyltransferase (EC 2.4.2.22, 2.4.2.7, 2.4.2.8), encoded by syf:Synpcc7942_2454.
- 5-Amino-4-imidazolecarboxyamide + PRPP → AICAR + PPi + H+ in the cytosol. 1-(5'-Phosphoribosyl)-5-Amino-4-Imidazolecarboxamide:Pyrophosphate Phosphoribosyltransferase (EC 2.4.2.7), encoded by syf:Synpcc7942_2454.
- H2O + ATP → ADP + Phosphate + H+ in the cytosol. 3.6.4.9-RXN (EC 3.6.1.15, 3.6.1.3, 3.6.1.5), encoded by ful:C4N20_00715.
- H2O + dAMP → Deoxyadenosine + Phosphate in the cytosol. 2'-Deoxyadenosine 5'-monophosphate phosphohydrolase (EC 3.1.3.5), encoded by ibu:IB211_02953c or cpn:CPn0262.
- ATP + Deoxyadenosine ⇌ ADP + H+ + dAMP in the cytosol. ATP:deoxyadenosine 5'-phosphotransferase (EC 2.7.1.76), no gene assigned.

Genes: krd:A3780_21260, lpg:BB562_14870, ter:Tery_3412, beba:BWI17_07395, aba:Acid345_2395, noh:G5V57_02960, puv:PUV_13500, bbd:Belba_1216, cpj:guaB, haxi:HAALTHF_52190n, cpn:CPn0619, tcm:HL41_06670, cpn:CPn0612, rgn:RGna_12450, cpn:CPn0040, cpn:CPn0383, cpa:CP_0419, cpn:CPn0410, dao:Desac_2446, cpn:CPn0272, tro:trd_0207, cpn:CPn0666, mesp:C1M53_11155, cpn:CPn0655, cpn:CPn0097, cpn:CPn0171, cpn:CPn0984, cpn:CPn0985, cpn:CPn0894, cpeo:CPE1_0548, suli:C1J05_04215, cpn:CPn0244, cstr:CBE89_09050, cpa:CP_1097, ibu:IB211_02953c, cpn:CPn0262, cpn:CPn0081, cpa:CP_0693, cpj:rpoA, cpn:CPn0120, cpn:CPn0999, gox:GOX0926, fer:FNB15_04195, gao:A2G06_08380, nio:NITINOP_1277, syf:Synpcc7942_2454, ful:C4N20_00715